One subsystem of Path2Models BMID000000140594, a genome-scale metabolic model of Mycobacterium sp. (strain JDM601): 7 reactions and 21 genes.
The model assigns no subsystems; reactions are grouped by the KEGG pathway of their KEGG reaction, so a group may be only a fragment of its pathway. Arrows are two-way because the pipeline did not curate directions.

1. L-Glutamine amidohydrolase, EC 1.4.1.13, 1.4.7.1, 3.5.1.2, 3.5.1.38, 4.3.3.6, 6.3.5.4, 6.3.5.5
   H2O + L-glutamine zwitterion <-> NH4(+) + L-glutamate  (intracellular)
   Genes: JDM601_1321 or JDM601_1678 or JDM601_1682 or JDM601_2581 or JDM601_4178 or MetaCyc_GHLX_1342_MONOMER or MetaCyc_GHLX_1731_MONOMER or MetaCyc_GHLX_2347_MONOMER or MetaCyc_GHLX_2348_MONOMER or MetaCyc_GHLX_4228_MONOMER

2. L-glutamate:NAD+ oxidoreductase (deaminating), EC 1.4.1.2, 1.4.1.3, 1.4.1.4
   H2O + NAD(+) + L-glutamate <-> H(+) + NADH(2-) + NH4(+) + 2-oxoglutarate  (intracellular)
   Genes: JDM601_1432 or JDM601_0953 or JDM601_4175 or JDM601_4176

3. L-Glutamate:NADP+ oxidoreductase (deaminating), EC 1.4.1.13, 1.4.1.2, 1.4.1.3, 1.4.1.4
   H2O + NADP(+) + L-glutamate <-> H(+) + NH4(+) + 2-oxoglutarate + NADPH  (intracellular)
   Genes: JDM601_0953 or JDM601_1432 or JDM601_4175 or JDM601_4176 or MetaCyc_GHLX_968_MONOMER

4. D-Glutamine amidohydrolase, EC 3.5.1.2, 3.5.1.35, 3.5.1.38
   NH4(+) + D-glutamate <-> D-glutamine + H2O  (intracellular)
   Genes: JDM601_1321

5. glutamate racemase, EC 5.1.1.3
   L-glutamate <-> D-glutamate  (intracellular)
   Genes: JDM601_1341 or MetaCyc_GHLX_1362_MONOMER

6. UDP-N-acetylmuramoyl-L-alanine:D-glutamate ligase(ADP-forming), EC 6.3.2.9
   H(+) + ADP + phosphate + UDP-N-acetylmuramoyl-L-alanyl-D-glutamate(4-) <-> UDP-N-acetylmuramoyl-L-alaninate(3-) + ATP + D-glutamate  (intracellular)
   Genes: JDM601_1741 or MetaCyc_GHLX_1771_MONOMER

7. UDP-N-acetylmuramate:L-alanine ligase (ADP-forming), EC 6.3.2.8
   H(+) + UDP-N-acetylmuramoyl-L-alaninate(3-) + ADP + phosphate <-> ATP + L-alanine zwitterion + UDP-N-acetyl-alpha-D-muramate  (intracellular)
   Genes: JDM601_1744 or MetaCyc_GHLX_1774_MONOMER

Subsystem: D-Glutamine and D-glutamate metabolism